Cysteine and methionine metabolism - Campylobacter jejuni subsp. jejuni R14
KEGG pathway cjer00270
Organism: Campylobacter jejuni subsp. jejuni R14 (Prokaryotes > Bacteria > Campylobacterota > Campylobacter)
Genes are placed on KEGG's reference pathway by orthology. The organism may not use every step.
Class: Metabolism > Amino acid metabolism

[Cysteine biosynthesis, serine => cysteine (module M00021, complete in this genome)]
1) L-Serine <=> O-Acetyl-L-serine. L-Serine + Acetyl-CoA <=> O-Acetyl-L-serine + CoA (R00586, EC 2.3.1.30). Catalysed by serine O-acetyltransferase: H730_04680.
2) O-Acetyl-L-serine + Hydrogen sulfide => L-Cysteine. O-Acetyl-L-serine + Hydrogen sulfide <=> L-Cysteine + Acetate (R00897, EC 2.5.1.47). Catalysed by cysteine synthase: H730_05435.

[Methionine biosynthesis, aspartate => homoserine => methionine (module M00017, partly present)]
1) L-Aspartate => 4-Phospho-L-aspartate. ATP + L-Aspartate <=> ADP + 4-Phospho-L-aspartate (R00480, EC 2.7.2.4). Catalysed by aspartate kinase: H730_03785.
2) 4-Phospho-L-aspartate => L-Aspartate 4-semialdehyde. L-Aspartate 4-semialdehyde + Orthophosphate + NADP+ <=> 4-Phospho-L-aspartate + NADPH + H+ (R02291, EC 1.2.1.11). Catalysed by aspartate-semialdehyde dehydrogenase: H730_06080.
3) L-Aspartate 4-semialdehyde <=> L-Homoserine. L-Homoserine + NAD+ <=> L-Aspartate 4-semialdehyde + NADH + H+ (R01773, EC 1.1.1.3). Catalysed by homoserine dehydrogenase: H730_00795. Alternatively: L-Homoserine + NADP+ <=> L-Aspartate 4-semialdehyde + NADPH + H+ (R01775, EC 1.1.1.3). Catalysed by homoserine dehydrogenase: H730_00795.
4) L-Homoserine <=> O-Succinyl-L-homoserine. Succinyl-CoA + L-Homoserine <=> CoA + O-Succinyl-L-homoserine (R01777, EC 2.3.1.46). Catalysed by homoserine O-succinyltransferase/O-acetyltransferase: H730_09970.
5) O-Succinyl-L-homoserine => L-Cystathionine. Reaction R03260. No gene is listed for this step.
6) From the product of step 3: L-Homoserine => O-Phospho-L-homoserine. ATP + L-Homoserine <=> ADP + O-Phospho-L-homoserine (R01771, EC 2.7.1.39). Catalysed by homoserine kinase: H730_00695.
7) O-Phospho-L-homoserine => L-Cystathionine. Reaction R13363. No gene is listed for this step.
8) L-Cystathionine => L-Homocysteine. L-Cystathionine + H2O <=> L-Homocysteine + Ammonia + Pyruvate (R01286, EC 4.4.1.13). Catalysed by cysteine-S-conjugate beta-lyase: H730_07910.
9) L-Homocysteine => L-Methionine. 5-Methyltetrahydropteroyltri-L-glutamate + L-Homocysteine <=> Tetrahydropteroyltri-L-glutamate + L-Methionine (R04405, EC 2.1.1.14). Catalysed by 5-methyltetrahydropteroyltriglutamate--homocysteine methyltransferase: H730_06955.

[Further reactions]
- L-Methionine => S-Adenosyl-L-methionine. Orthophosphate + Diphosphate + S-Adenosyl-L-methionine <=> ATP + L-Methionine + H2O (R00177, EC 2.5.1.6). Catalysed by S-adenosylmethionine synthetase: H730_06455.
- 5'-Methylthioadenosine => 5-Methylthio-D-ribose. 5'-Methylthioadenosine + H2O <=> Adenine + 5-Methylthio-D-ribose (R01401, EC 3.2.2.9). Catalysed by adenosylhomocysteine/aminodeoxyfutalosine nucleosidase: H730_00610.
- 5'-Methylthioadenosine => S-Methyl-5-thio-D-ribose 1-phosphate. 5'-Methylthioadenosine + Orthophosphate <=> Adenine + S-Methyl-5-thio-D-ribose 1-phosphate (R01402, EC 2.4.2.28). Catalysed by purine-nucleoside/S-methyl-5'-thioadenosine phosphorylase / adenosine deaminase: H730_07040.
- S-Adenosyl-L-homocysteine => S-Ribosyl-L-homocysteine. S-Adenosyl-L-homocysteine + H2O <=> S-Ribosyl-L-homocysteine + Adenine (R00194, EC 3.2.2.9). Catalysed by adenosylhomocysteine/aminodeoxyfutalosine nucleosidase: H730_00610.
- S-Ribosyl-L-homocysteine => L-Homocysteine. S-Ribosyl-L-homocysteine <=> (S)-4,5-Dihydroxypentane-2,3-dione + L-Homocysteine (R01291, EC 4.4.1.21). Catalysed by S-ribosylhomocysteine lyase: H730_06940.
- Methanethiol => L-Methionine. O-Acetyl-L-homoserine + Methanethiol <=> L-Methionine + Acetate (R00651, EC 2.5.1.49). Catalysed by O-acetylhomoserine (thiol)-lyase: H730_09975.
- L-Homoserine => O-Acetyl-L-homoserine. Acetyl-CoA + L-Homoserine <=> CoA + O-Acetyl-L-homoserine (R01776, EC 2.3.1.31). Catalysed by homoserine O-succinyltransferase/O-acetyltransferase: H730_09970.
- O-Acetyl-L-homoserine => L-Homocysteine. O-Acetyl-L-homoserine + Hydrogen sulfide <=> L-Homocysteine + Acetate (R01287, EC 2.5.1.49). Catalysed by O-acetylhomoserine (thiol)-lyase: H730_09975.
- O-Acetyl-L-homoserine => L-Homocysteine. O-Acetyl-L-homoserine + Thiosulfate + Thioredoxin + H+ <=> L-Homocysteine + Sulfite + Thioredoxin disulfide + Acetate (R02026). Catalysed by O-acetylhomoserine (thiol)-lyase: H730_09975.
- 2-Oxobutanoate <=> (S)-2-Aminobutanoate. (S)-2-Aminobutanoate + 2-Oxoglutarate <=> 2-Oxobutanoate + L-Glutamate (R10991, EC 2.6.1.42). Catalysed by branched-chain amino acid aminotransferase: H730_01640.
- L-Cysteine <=> Pyruvate. L-Cysteine + H2O <=> Hydrogen sulfide + Pyruvate + Ammonia (R00782, EC 4.4.1.13). Catalysed by cysteine-S-conjugate beta-lyase: H730_07910.
- 3-Sulfino-L-alanine => 3-Sulfinylpyruvate. 3-Sulfino-L-alanine + 2-Oxoglutarate <=> 3-Sulfinylpyruvate + L-Glutamate (R02619, EC 2.6.1.1). Catalysed by aspartate aminotransferase: H730_04675.
- Mercaptopyruvate => 3-Mercaptolactate. 3-Mercaptolactate + NAD+ <=> Mercaptopyruvate + NADH + H+ (R03104, EC 1.1.1.27). Catalysed by L-lactate dehydrogenase: H730_06775.
- L-Cysteine <=> Mercaptopyruvate. L-Cysteine + 2-Oxoglutarate <=> Mercaptopyruvate + Glutamate (R00896, EC 2.6.1.1). Catalysed by aspartate aminotransferase: H730_04675.
- L-Cysteate <=> 3-Sulfopyruvate. L-Cysteate + 2-Oxoglutarate <=> 3-Sulfopyruvate + L-Glutamate (R02433, EC 2.6.1.1). Catalysed by aspartate aminotransferase: H730_04675.
- L-Cysteine <=> D-Cysteine (R00903, EC 5.1.1.10). Catalysed by amino-acid racemase: H730_00450.
- L-Cystine => Thiocysteine. L-Cystine + H2O <=> Pyruvate + Ammonia + Thiocysteine (R02408, EC 4.4.1.13). Catalysed by cysteine-S-conjugate beta-lyase: H730_07910.
- L-Serine => Dehydroalanine. L-Serine <=> Dehydroalanine + H2O (R00590, EC 4.3.1.17). Catalysed by L-serine dehydratase: H730_09440.
- O-Phospho-L-serine <=> 3-Phosphonooxypyruvate. O-Phospho-L-serine + 2-Oxoglutarate <=> 3-Phosphonooxypyruvate + L-Glutamate (R04173, EC 2.6.1.52). Catalysed by phosphoserine aminotransferase: H730_02180.
- 3-Phosphonooxypyruvate <=> 3-Phospho-D-glycerate. 3-Phospho-D-glycerate + NAD+ <=> 3-Phosphonooxypyruvate + NADH + H+ (R01513, EC 1.1.1.95). Catalysed by D-3-phosphoglycerate dehydrogenase / 2-oxoglutarate reductase: H730_05335.
- O-Phospho-L-serine => L-Cysteine. O-Phospho-L-serine + Hydrogen sulfide <=> L-Cysteine + Orthophosphate (R07274, EC 2.5.1.47). Catalysed by cysteine synthase: H730_05435.
- (2R)-3-Sulfolactate <=> 3-Sulfopyruvate. (2R)-3-Sulfolactate + NAD+ <=> 3-Sulfopyruvate + NADH + H+ (R07136, EC 1.1.1.37). Catalysed by malate dehydrogenase: H730_03535.

[Modules complete in this genome]
- Cysteine biosynthesis, serine => cysteine (M00021)
